Cardiolipin Biosynthesis CL(8:0/8:0/13:0/i-13:0) (SMP0288401)

Organism: Homo sapiens
Category: Metabolite Pathway / Metabolic

Reactions among these elements
1. Dihydroxyacetone phosphate + NADH => Glycerol 3-phosphate + NAD; catalyst: Glycerol-3-phosphate dehydrogenase [NAD(+)], cytoplasmic (GPD1)
2. Octanoyl-CoA + Glycerol 3-phosphate => Coenzyme A + LysoPA(8:0/0:0); catalyst: Glycerol-3-phosphate acyltransferase (GPAM)
3. LysoPA(8:0/0:0) + Octanoyl-CoA => Coenzyme A + PA(8:0/8:0); catalyst: 1-Acyl-sn-glycerol-3-phosphate acyltransferase epsilon

Proteins
Glycerol-3-phosphate dehydrogenase [NAD(+)], cytoplasmic (GPD1, P21695); 1-Acyl-sn-glycerol-3-phosphate acyltransferase epsilon (AGPAT5, Q9NUQ2); Phosphatidate cytidylyltransferase 2 (CDS2, O95674); CDP-diacylglycerol--glycerol-3-phosphate 3-phosphatidyltransferase, mitochondrial (PGS1, Q32NB8); Phosphatidylglycerophosphatase and protein-tyrosine phosphatase 1 (PTPMT1, Q8WUK0); Cardiolipin synthase (CRLS1, Q9UJA2); Glycerol-3-phosphate acyltransferase

Genes in the diagram
GPAM

Metabolites
Coenzyme A; Cytidine monophosphate; Cytidine triphosphate; Dihydroxyacetone phosphate; Glycerol 3-phosphate; Hydrogen Ion; LysoPA(8:0/0:0); NAD; NADH; Octanoyl-CoA; PA(8:0/8:0); PG(16:0/16:0); Phosphate; Pyrophosphate; Water

Summary
Cardiolipin (CL) is an important component of the inner mitochondrial membrane where it constitutes about 20% of the total lipid composition. It is essential for the optimal function of numerous enzymes that are involved in mitochondrial energy metabolism (Wikipedia). Cardiolipin biosynthesis occurs mainly in the mitochondria, but there also exists an alternative synthesis route for CDP-diacylglycerol that takes place in the endoplasmic reticulum. This second route may supplement this pathway. All membrane-localized enzymes are coloured dark green in the image. First, dihydroxyacetone phosphate (or glycerone phosphate) from glycolysis is used by the cytosolic enzyme glycerol-3-phosphate dehydrogenase [NAD(+)] to synthesize sn-glycerol 3-phosphate. Second, the mitochondrial outer membrane enzyme glycerol-3-phosphate acyltransferase esterifies an acyl-group to the sn-1 position of sn-glycerol 3-phosphate to form 1-acyl-sn-glycerol 3-phosphate (lysophosphatidic acid or LPA). Third, the enzyme 1-acyl-sn-glycerol-3-phosphate acyltransferase converts LPA into phosphatidic acid (PA or 1,2-diacyl-sn-glycerol 3-phosphate) by esterifying an acyl-group to the sn-2 position of the glycerol backbone. PA is then transferred to the inner mitochondrial membrane to continue cardiolipin synthesis. Fourth, magnesium-dependent phosphatidate cytidylyltransferase catalyzes the conversion of PA into CDP-diacylglycerol. Fifth, CDP-diacylglycerol--glycerol-3-phosphate 3-phosphatidyltransferase synthesizes phosphatidylglycerophosphate (PGP). Sixth, phosphatidylglycerophosphatase and protein-tyrosine phosphatase dephosphorylates PGP to form phosphatidylglycerol (PG). Last, cardiolipin synthase catalyzes the synthesis of cardiolipin by transferring a phosphatidyl group from a second CDP-diacylglycerol to PG. It requires a divalent metal cation cofactor.

References
PMID 16678169, PMID 21173190, PMID 22409430, PMID 16460752, PMID 24549054, PMID 7772607, PMID 14702039, PMID 17974005